De Novo Triacylglycerol Biosynthesis TG(i-22:0/10:0/13:0) (SMP0148749)

Organism: Mus musculus
Category: Metabolite Pathway / Metabolic

Reactions among these elements
1. Dihydroxyacetone phosphate + NADH => Glycerol 3-phosphate + NAD; catalyst: Glycerol-3-phosphate dehydrogenase [NAD(+)], cytoplasmic (Gpd1)
2. Isodocosanoyl-CoA + Glycerol 3-phosphate => Coenzyme A + LysoPA(i-22:0/0:0); catalyst: Glycerol-3-phosphate acyltransferase (Gpam)
3. LysoPA(i-22:0/0:0) + Decanoyl-CoA => Coenzyme A + PA(i-22:0/10:0); catalyst: 1-Acyl-sn-glycerol-3-phosphate acyltransferase
4. PA(i-22:0/10:0) + Water => DG(i-22:0/10:0/0:0) + Phosphate; catalyst: Phosphatidate phosphatase
5. DG(i-22:0/10:0/0:0) + Tridecanoyl-CoA => TG(i-22:0/10:0/13:0) + Coenzyme A; catalyst: Diacylglycerol O-acyltransferase

Proteins
Glycerol-3-phosphate dehydrogenase [NAD(+)], cytoplasmic (Gpd1, P13707)

Metabolites
Coenzyme A; Decanoyl-CoA; DG(i-22:0/10:0/0:0); Dihydroxyacetone phosphate; Glycerol 3-phosphate; Hydrogen Ion; Isodocosanoyl-CoA; LysoPA(i-22:0/0:0); NAD; NADH; PA(i-22:0/10:0); Phosphate; TG(i-22:0/10:0/13:0); Tridecanoyl-CoA; Water

Summary
A triglyceride (TG, triacylglycerol, TAG, or triacylglyceride) is an ester derived from glycerol and three fatty acids. Triglycerides are the main constituents of body fat in humans and other animals, as well as vegetable fat. They are also present in the blood to enable the bidirectional transference of adipose fat and blood glucose from the liver, and are a major component of human skin oils. (Wikipedia) De novo biosynthesis of triglycerides is also known as the phosphatidic acid pathway, and it is mainly associated with the liver and adipose tissue. All membrane-localized enzymes are coloured dark green in the image. First, dihydroxyacetone phosphate (or glycerone phosphate) from glycolysis is used by the cytosolic enzyme glycerol-3-phosphate dehydrogenase [NAD(+)] to synthesize sn-glycerol 3-phosphate. Second, the mitochondrial outer membrane enzyme glycerol-3-phosphate acyltransferase esterifies an acyl-group to the sn-1 position of sn-glycerol 3-phosphate to form 1-acyl-sn-glycerol 3-phosphate (lysophosphatidic acid or LPA). The next three steps are localized to the endoplasmic reticulum membrane. The enzyme 1-acyl-sn-glycerol-3-phosphate acyltransferase converts LPA into phosphatidic acid (1,2-diacyl-sn-glycerol 3-phosphate) by esterifying an acyl-group to the sn-2 position of the glycerol backbone. Next, magnesium-dependent phosphatidate phosphatase catalyzes the conversion of phosphatidic acid into diacylglycerol. Last, the enzyme diacylglycerol O-acyltransferase synthesizes triacylglycerol from diacylglycerol and a fatty acyl-CoA.

References
PMID 3027100, PMID 3755721, PMID 3015943, PMID 1721057, PMID 16682971, PMID 16141072, PMID 9299423, PMID 14656967, PMID 15367102, PMID 11792863, PMID 11138012, PMID 9789033